GCA_000026225.1 (dienerlab/2026_strain_course): SO4ASSIM-PWY2
Organism: an organism or community that the file does not name
10 reactions and 7 genes.

- ATP + Sulfate <=> PPi + APS in the cytosol. ATP:sulfate adenylyltransferase (EC 2.7.7.4), encoded by CU928158_2_289 and CU928158_2_290. KEGG R00529; MetaNetX MNXR104240.
- ATP + APS => H+ + ADP + 3-phosphoadenylylsulfate in the cytosol. ATP:adenylylsulfate 3'-phosphotransferase (EC 2.7.1.25), encoded by CU928158_2_291. KEGG R00509; MetaNetX MNXR95159.
- H2O + 3-phosphoadenylylsulfate => Phosphate + APS in the cytosol. 3'-Phospho-5'-adenylyl sulfate 3'-phosphohydrolase (EC 3.1.3.7), encoded by CU928158_2_4043. KEGG R00508; MetaNetX MNXR96322.
- 3-phosphoadenylylsulfate + trdrd => H+ + Adenosine 3-5-bisphosphate + Sulfite + trdox in the cytosol. adenosine 3',5'-bisphosphate,sulfite:oxidized-thioredoxin oxidoreductase (3'-phosphoadenosine-5'-phosphosulfate -forming) (EC 1.8.4.8), encoded by CU928158_2_278. KEGG R02021; MetaNetX MNXR102376.
- H2O + Adenosine 3-5-bisphosphate => Phosphate + AMP in the cytosol. Adenosine 3',5'-bisphosphate 3'-phosphohydrolase (EC 3.1.3.7), encoded by CU928158_2_4043. KEGG R00188; MetaNetX MNXR96321.
- 3 H+ + 3 NADPH + Sulfite => 3 H2O + 3 NADP + H2S in the cytosol. hydrogen-sulfide:NADP+ oxidoreductase (EC 1.8.1.2), encoded by CU928158_2_276 and CU928158_2_277. KEGG R00858; MetaNetX MNXR104650.
- 3-phosphoadenylylsulfate + glutaredoxin (reduced) => H+ + Adenosine 3-5-bisphosphate + Sulfite + glutaredoxin (oxidized) in the cytosol. phosphoadenylyl-sulfate reductase (glutaredoxin) (EC 1.8.4.8), encoded by CU928158_2_278.
- 3 H2O + 4 NADP + Selenide <=> 2 H+ + 4 NADPH + Selenite in the cytosol. Hydrogen selenide:NADP+ oxidoreductase (EC 1.8.1.2), encoded by CU928158_2_276 and CU928158_2_277.
- ATP + Selenate => PPi + H+ + Adenylylselenate in the cytosol. ATP:selenate adenylyltransferase (EC 2.7.7.4), encoded by CU928158_2_289 and CU928158_2_290. KEGG R04929; MetaNetX MNXR109227.
- ATP + Adenylylselenate => H+ + ADP + 3'-Phosphoadenylylselenate in the cytosol. ATP:adenylylsulfate 3'-phosphotransferase (EC 2.7.1.25), encoded by CU928158_2_291. KEGG R04928; MetaNetX MNXR109226.

Genes: CU928158_2_4043, CU928158_2_291, CU928158_2_289, CU928158_2_290, CU928158_2_276, CU928158_2_277, CU928158_2_278